De Novo Triacylglycerol Biosynthesis TG(20:2(11Z,14Z)/18:1(11Z)/18:3(9Z,12Z,15Z)) (PW142731)

Organism: Mus musculus
Category: Metabolic
Propagated by homology from PW035482

Reactions among these elements:
1. Dihydroxyacetone phosphate + NADH => Glycerol 3-phosphate + NAD; enzyme: Glycerol-3-phosphate dehydrogenase [NAD(+)], cytoplasmic (Gpd1)
2. Eicosadienoyl-CoA + Glycerol 3-phosphate => Coenzyme A + LysoPA(20:2(11Z,14Z)/0:0); enzyme: Glycerol-3-phosphate acyltransferase (Gpam)
3. LysoPA(20:2(11Z,14Z)/0:0) + cis-Vaccenoyl-CoA => Coenzyme A + PA(20:2(11Z,14Z)/18:1(11Z)); enzyme: 1-Acyl-sn-glycerol-3-phosphate acyltransferase
4. PA(20:2(11Z,14Z)/18:1(11Z)) + Water => DG(20:2(11Z,14Z)/18:1(11Z)/0:0) + Phosphate; enzyme: Phosphatidate phosphatase
5. DG(20:2(11Z,14Z)/18:1(11Z)/0:0) + α-Linolenoyl-CoA => TG(20:2(11Z,14Z)/18:1(11Z)/18:3(9Z,12Z,15Z)) + Coenzyme A; enzyme: Diacylglycerol O-acyltransferase

Proteins:
Glycerol-3-phosphate dehydrogenase [NAD(+)], cytoplasmic (Gpd1, P13707); Glycerol-3-phosphate dehydrogenase [NAD(+)], cytoplasmic (Gpd1, Q5DTS5); Glycerol-3-phosphate acyltransferase; 1-acyl-sn-glycerol-3-phosphate acyltransferase

Genes in the diagram:
Gpam, Agpat1, Lpin1, Dgat1

Metabolites:
cis-Vaccenoyl-CoA; Coenzyme A; DG(20:2(11Z,14Z)/18:1(11Z)/0:0); Dihydroxyacetone phosphate; Eicosadienoyl-CoA; Glycerol 3-phosphate; Hydrogen Ion; LysoPA(20:2(11Z,14Z)/0:0); NAD; NADH; PA(20:2(11Z,14Z)/18:1(11Z)); Phosphate; TG(20:2(11Z,14Z)/18:1(11Z)/18:3(9Z,12Z,15Z)); Water; α-Linolenoyl-CoA

Description:
A triglyceride (TG, triacylglycerol, TAG, or triacylglyceride) is an ester derived from glycerol and three fatty acids. Triglycerides are the main constituents of body fat in humans and other animals, as well as vegetable fat. They are also present in the blood to enable the bidirectional transference of adipose fat and blood glucose from the liver, and are a major component of human skin oils. (Wikipedia) De novo biosynthesis of triglycerides is also known as the phosphatidic acid pathway, and it is mainly associated with the liver and adipose tissue. All membrane-localized enzymes are coloured dark green in the image. First, dihydroxyacetone phosphate (or glycerone phosphate) from glycolysis is used by the cytosolic enzyme glycerol-3-phosphate dehydrogenase [NAD(+)] to synthesize sn-glycerol 3-phosphate. Second, the mitochondrial outer membrane enzyme glycerol-3-phosphate acyltransferase esterifies an acyl-group to the sn-1 position of sn-glycerol 3-phosphate to form 1-acyl-sn-glycerol 3-phosphate (lysophosphatidic acid or LPA). The next three steps are localized to the endoplasmic reticulum membrane. The enzyme 1-acyl-sn-glycerol-3-phosphate acyltransferase converts LPA into phosphatidic acid (1,2-diacyl-sn-glycerol 3-phosphate) by esterifying an acyl-group to the sn-2 position of the glycerol backbone. Next, magnesium-dependent phosphatidate phosphatase catalyzes the conversion of phosphatidic acid into diacylglycerol. Last, the enzyme diacylglycerol O-acyltransferase synthesizes triacylglycerol from diacylglycerol and a fatty acyl-CoA.